One subsystem of blankName (saracardoso/Metabolic_Models), a genome-scale metabolic model of Homo sapiens: 455 reactions and 65 genes (part 2 of 3).

161. Transport of (S)-3-Hydroxytetradecanoyl Coenzyme A from Mitochondria into the Cytosol
   (S)-3-hydroxytetradecanoyl-CoA [mitochondria] <-> (S)-3-hydroxytetradecanoyl-CoA [cytosol]
   Genes: DBI
   Evidence: PMID 20511713, 11859412, 16908521, 8001684

162. Fatty Acid Beta Oxidation (C16->C16Oh), Mitochondrial
   FAD + H2O + palmitoyl-CoA -> FADH2 + 3-Hydroxyhexadecanoyl Coenzyme A  (mitochondria)
   Genes: ACADVL and HADHA
   Evidence: PMID 9510849, 10657369

163. Transport of 3-Hydroxyhexadecanoylcoa from Mitochondria into the Cytosol
   3-Hydroxyhexadecanoyl Coenzyme A [mitochondria] <-> 3-Hydroxyhexadecanoyl Coenzyme A [cytosol]
   Genes: DBI
   Evidence: PMID 20511713, 11859412, 16908521, 8001684

164. Fatty Acid Beta Oxidation (C18->C18Oh), Mitochondrial
   FAD + H2O + stearoyl-CoA -> FADH2 + (S)-3-Hydroxyoctadecanoyl Coenzyme A  (mitochondria)
   Genes: ACADVL and HADHA
   Evidence: PMID 11751554

165. Transport of (S)-3-Hydroxyoctadecanoyl Coenzyme A from Mitochondria into the Cytosol
   (S)-3-Hydroxyoctadecanoyl Coenzyme A [mitochondria] <-> (S)-3-Hydroxyoctadecanoyl Coenzyme A [cytosol]
   Genes: DBI
   Evidence: PMID 20511713, 11859412, 16908521, 8001684

166. Beta Oxidation of Fatty Acid, EC 4.2.1.74
   CoA + dihomo-gamma-linolenoyl-CoA + FAD + H2O + NAD+ -> acetyl-CoA + FADH2 + gamma-linolenoyl-CoA + H+ + NADH  (mitochondria)
   Genes: ACADM or ACADS

167. Beta Oxidation of Fatty Acid, EC 4.2.1.74
   5 CoA + gamma-linolenoyl-CoA + 5 H2O + 5 NAD+ + 2 O2 -> 5 acetyl-CoA + 5 H+ + 2 H2O2 + 5 NADH + octanoyl-CoA  (mitochondria)
   Genes: ACADM or ACADS

168. Fatty Acid Beta Oxidation (C18:3->C16:3), Mitochondrial
   CoA + FAD + gamma-linolenoyl-CoA + H2O + NAD+ -> acetyl-CoA + FADH2 + H+ + NADH + 4,7,10-Hexadecatrienoyl Coenzyme A  (mitochondria)
   Genes: ACADVL and HADHA and HADHB
   Evidence: PMID 20195903, 20490924, 17143551

169. Fatty Acid Beta Oxidation (C16:3->C16:4), Mitochondrial
   FAD + 4,7,10-Hexadecatrienoyl Coenzyme A -> FADH2 + 2,4,7,10-Hexadecatetraenoyl Coenzyme A  (mitochondria)
   Genes: ACADVL
   Evidence: PMID 17374501

170. Fatty Acid Beta Oxidation (C16:4->C16:3), Mitochondrial
   H+ + NADPH + 2,4,7,10-Hexadecatetraenoyl Coenzyme A -> NADP+ + 3,7,10-Hexadecatrienoyl Coenzyme A  (mitochondria)
   Genes: DECR1
   Evidence: PMID 7818482

171. Isomerization (C16:3), Mitochondrial
   3,7,10-Hexadecatrienoyl Coenzyme A -> 2,7,10-Hexadecatrienoyl Coenzyme A  (mitochondria)
   Genes: ECI1
   Evidence: PMID 15351645

172. Fatty Acid Beta Oxidation (C16:3->C14:2), Mitochondrial
   CoA + H2O + NAD+ + 2,7,10-Hexadecatrienoyl Coenzyme A -> acetyl-CoA + H+ + NADH + 5,8-Tetradecadienoyl Coenzyme A  (mitochondria)
   Genes: HADHA and HADHB
   Evidence: PMID 20195903, 20490924, 17143551

173. Fatty Acid Beta Oxidation (C14:2->C12:2), Mitochondrial
   CoA + FAD + H2O + NAD+ + 5,8-Tetradecadienoyl Coenzyme A -> acetyl-CoA + FADH2 + H+ + NADH + 3,6-Dodecadienoyl Coenzyme A  (mitochondria)
   Genes: ACADVL and HADHA and HADHB
   Evidence: PMID 20195903, 20490924, 17143551

174. Isomerization (C12:2), Mitochondrial
   3,6-Dodecadienoyl Coenzyme A -> 2,6-Dodecadienoyl Coenzyme A  (mitochondria)
   Genes: ECI1
   Evidence: PMID 15351645

175. Fatty Acid Beta Oxidation (C12:2->C10:1), Mitochondrial
   CoA + H2O + NAD+ + 2,6-Dodecadienoyl Coenzyme A -> 4-cis-decenoyl-CoA + acetyl-CoA + H+ + NADH  (mitochondria)
   Genes: ECHS1 and HADH and ACAA2
   Evidence: PMID 20195903, 20490924, 17143551

176. Acyl Coenzyme A Oxidase, EC 1.3.3.6
   4-cis-decenoyl-CoA + O2 -> 2-trans-4-cis-decadienoyl-CoA + H2O2  (mitochondria)
   Genes: ACOX1
   Evidence: PMID 11356164, 7775433

177. Reduction (C10:2->C10:1), Mitochondrial
   2-trans-4-cis-decadienoyl-CoA + H+ + NADPH -> NADP+ + trans-3-decenoyl-CoA  (mitochondria)
   Genes: DECR1
   Evidence: PMID 7818482

178. Beta Oxidation Fatty Acid, EC 4.2.1.74
   (8Z,11Z,14Z,17Z)-eicosatetraenoyl-CoA + CoA + FAD + H2O + NAD+ -> (6Z,9Z,12Z,15Z)-octadecatetraenoyl-CoA + acetyl-CoA + FADH2 + H+ + NADH  (mitochondria)
   Genes: ACADM or ACADS

179. Beta Oxidation of Fatty Acid, EC 4.2.1.74
   (6Z,9Z,12Z,15Z)-octadecatetraenoyl-CoA + 5 CoA + FAD + 5 H2O + 5 NAD+ -> 5 acetyl-CoA + FADH2 + 5 H+ + 5 NADH + octanoyl-CoA  (mitochondria)
   Genes: ACADM or ACADS

180. Fatty Acid Beta Oxidation (C18:4->C16:4), Mitochondrial
   (6Z,9Z,12Z,15Z)-octadecatetraenoyl-CoA + CoA + FAD + H2O + NAD+ -> acetyl-CoA + FADH2 + H+ + NADH + 4,7,10,13-Hexadecatetraenoyl Coenzyme A  (mitochondria)
   Genes: ACADVL and HADHA and HADHB
   Evidence: PMID 20195903, 20490924, 17143551

181. Fatty Acid Beta Oxidation (C16:4->C16:5), Mitochondrial
   FAD + 4,7,10,13-Hexadecatetraenoyl Coenzyme A -> FADH2 + 2,4,7,10,13-Hexadecapentaenoyl Coenzyme A  (mitochondria)
   Genes: ACADVL
   Evidence: PMID 17374501

182. Fatty Acid Beta Oxidation (C16:5->C16:4), Mitochondrial
   H+ + NADPH + 2,4,7,10,13-Hexadecapentaenoyl Coenzyme A -> NADP+ + 3,7,10,13-Hexadecatetraenoyl Coenzyme A  (mitochondria)
   Genes: DECR1
   Evidence: PMID 7818482

183. Isomerization (C16:4), Mitochondrial
   3,7,10,13-Hexadecatetraenoyl Coenzyme A -> 2,7,10,13-Hexadecatetraenoyl Coenzyme A  (mitochondria)
   Genes: ECI1
   Evidence: PMID 15351645

184. Fatty Acid Beta Oxidation (C16:4->C14:3), Mitochondrial
   CoA + H2O + NAD+ + 2,7,10,13-Hexadecatetraenoyl Coenzyme A -> acetyl-CoA + H+ + NADH + 5,8,11-Tetradecatrienoyl Coenzyme A  (mitochondria)
   Genes: HADHA and HADHB
   Evidence: PMID 20195903, 20490924, 17143551

185. Beta Oxidation of Long Chain Fatty Acid, EC 4.2.1.74
   (7Z,10Z,13Z,16Z)-docosatetraenoyl-CoA + CoA + FAD + H2O + NAD+ -> acetyl-CoA + arachidonyl-CoA + FADH2 + H+ + NADH  (mitochondria)
   Genes: ACADM or ACADS

186. Beta Oxidation of Long Chain Fatty Acid, EC 1.3.99.3
   arachidonyl-CoA + 9 CoA + 5 FAD + 9 H2O + 9 NAD+ -> 10 acetyl-CoA + 5 FADH2 + 9 H+ + 9 NADH  (mitochondria)
   Genes: ACADM or ACADS
   Evidence: PMID 2565344, 3035565

187. Beta Oxidation of Long Chain Fatty Acid, EC 4.2.1.74
   (4Z,7Z,10Z,13Z,16Z)-docosapentaenoyl-CoA + CoA + H2O + NAD+ + O2 -> (5Z,8Z,11Z,14Z,17Z)-eicosapentaenoyl-CoA + acetyl-CoA + H+ + H2O2 + NADH  (mitochondria)
   Genes: ACADM or ACADS

188. Beta Oxidation of Fatty Acid, EC 4.2.1.74
   (5Z,8Z,11Z,14Z,17Z)-eicosapentaenoyl-CoA + CoA + H2O + NAD+ -> (6Z,9Z,12Z,15Z)-octadecatetraenoyl-CoA + acetyl-CoA + H+ + NADH  (mitochondria)
   Genes: ACADM or ACADS

189. Beta Oxidation of Long Chain Fatty Acid, EC 4.2.1.74
   (4Z,7Z,10Z,13Z,16Z,19Z)-docosahexaenoyl-CoA + CoA + H2O + NAD+ -> (5Z,8Z,11Z,14Z,17Z)-eicosapentaenoyl-CoA + acetyl-CoA + H+ + NADH  (mitochondria)
   Genes: ACADM or ACADS
   Evidence: PMID 2565344, 3035565

190. Beta Oxidation of Long Chain Fatty Acid, EC 4.2.1.74
   (15Z)-tetracosenoyl-CoA + 3 CoA + 3 H2O + 3 NAD+ + 3 O2 -> 3 acetyl-CoA + 3 H+ + 3 H2O2 + 3 NADH + oleoyl-CoA  (peroxisome)
   Genes: (ACAA1 and HSD17B4 and ACOX1) or (ACAA1 and EHHADH and ACOX1)

191. Acetyl Coenzyme A C-Acyltransferase, EC 2.3.1.16
   3-oxo-all-cis-6,9,12,15,18-tetracosapentaenoyl-CoA + CoA + 2 H+ <-> acetyl-CoA + (7Z,10Z,13Z,16Z)-docosatetraenoyl-CoA  (peroxisome)
   Genes: ACAA1
   Evidence: PMID 11734209

192. Beta Oxidation of Long Chain Fatty Acid, EC 4.2.1.74
   CoA + H2O + NAD+ + O2 + (7Z,10Z,13Z,16Z)-docosatetraenoyl-CoA -> acetyl-CoA + arachidonyl-CoA + H+ + H2O2 + NADH  (peroxisome)
   Genes: (ACAA1 and HSD17B4 and ACOX1) or (ACAA1 and EHHADH and ACOX1)

193. Palmitoyl Coenzyme A:L-Carnitine O-Palmitoyltransferase, EC 2.3.1.21
   arachidonyl-CoA + L-carnitine -> CoA + arachidonyl-carnitine  (peroxisome)
   Genes: CPT1A and CPT2
   Evidence: PMID 1735445, 1988962, 2355017, 6361812, 7892212 Closed in the default model.

194. Beta Oxidation of Long Chain Fatty Acid, EC 4.2.1.74
   (9Z,12Z,15Z,18Z)-tetracosatetraenoyl-CoA + CoA + H2O + NAD+ + O2 -> acetyl-CoA + H+ + H2O2 + NADH + (7Z,10Z,13Z,16Z)-docosatetraenoyl-CoA  (peroxisome)
   Genes: (ACAA1 and HSD17B4 and ACOX1) or (ACAA1 and EHHADH and ACOX1)

195. Beta Oxidation of Long Chain Fatty Acid, EC 4.2.1.74
   (9Z,12Z,15Z,18Z,21Z)-tetracosapentaenoyl-CoA + CoA + H2O + NAD+ + O2 -> acetyl-CoA + H+ + H2O2 + NADH + (7Z,10Z,13Z,16Z,19Z)-docosapentaenoyl-CoA  (peroxisome)
   Genes: (ACAA1 and HSD17B4 and ACOX1) or (ACAA1 and EHHADH and ACOX1)

196. Beta Oxidation of Long Chain Fatty Acid, EC 4.2.1.74
   (6Z,9Z,12Z,15Z,18Z)-tetracosapentaenoyl-CoA + CoA + H2O + NAD+ + O2 -> (4Z,7Z,10Z,13Z,16Z)-docosapentaenoyl-CoA + acetyl-CoA + H+ + H2O2 + NADH  (peroxisome)
   Genes: (ACAA1 and HSD17B4 and ACOX1) or (ACAA1 and EHHADH and ACOX1)

197. Beta Oxidation of Long Chain Fatty Acid, EC 4.2.1.74
   (4Z,7Z,10Z,13Z,16Z)-docosapentaenoyl-CoA + CoA + H2O + NAD+ + O2 -> acetyl-CoA + H+ + H2O2 + NADH + (5Z,8Z,11Z,14Z,17Z)-eicosapentaenoyl-CoA  (peroxisome)
   Genes: (ACAA1 and HSD17B4 and ACOX1) or (ACAA1 and EHHADH and ACOX1)

198. Beta Oxidation of Long Chain Fatty Acid, EC 4.2.1.74
   CoA + H2O + NAD+ + (5Z,8Z,11Z,14Z,17Z)-eicosapentaenoyl-CoA -> acetyl-CoA + H+ + NADH + (6Z,9Z,12Z,15Z)-octadecatetraenoyl-CoA  (peroxisome)
   Genes: (ACAA1 and EHHADH and ACOX1) or (ACAA1 and HSD17B4 and ACOX1)

199. Beta Oxidation of Long Chain Fatty Acid, EC 4.2.1.74
   5 CoA + 5 H2O + 5 NAD+ + O2 + (6Z,9Z,12Z,15Z)-octadecatetraenoyl-CoA -> 5 acetyl-CoA + 5 H+ + H2O2 + 5 NADH + octanoyl-CoA  (peroxisome)
   Genes: (ACAA1 and HSD17B4 and ACOX1) or (ACAA1 and EHHADH and ACOX1)

200. Fatty Acid Beta Oxidation (C8->C6), Peroxisomal
   CoA + H2O + NAD+ + O2 + octanoyl-CoA -> acetyl-CoA + H+ + H2O2 + hexanoyl-CoA + NADH  (peroxisome)
   Genes: ACAA1 and EHHADH and HSD17B4 and ACOX1
   Evidence: PMID 11411544

201. Fatty Acid Beta Oxidation (C6->C4), Peroxisomal
   CoA + H2O + hexanoyl-CoA + NAD+ + O2 -> acetyl-CoA + butyryl-CoA + H+ + H2O2 + NADH  (peroxisome)
   Genes: ACAA1 and EHHADH and HSD17B4 and ACOX1
   Evidence: PMID 11356164

202. Acylcoa Hydrolase, Peroxisome
   H2O + hexanoyl-CoA -> CoA + H+ + Hexanoate (N-C6:0)  (peroxisome) Closed in the default model.

203. Fatty Acid Beta Oxidation (C18:4->C16:4), Peroxisomal
   CoA + H2O + NAD+ + O2 + (6Z,9Z,12Z,15Z)-octadecatetraenoyl-CoA -> acetyl-CoA + H+ + H2O2 + NADH + 4,7,10,13-Hexadecatetraenoyl Coenzyme A  (peroxisome)
   Genes: ACAA1 and EHHADH and HSD17B4 and ACOX1
   Evidence: PMID 20558530

204. Fatty Acid Beta Oxidation (C16:4->C16:5), Peroxisomal
   O2 + 4,7,10,13-Hexadecatetraenoyl Coenzyme A -> H2O2 + 2,4,7,10,13-Hexadecapentaenoyl Coenzyme A  (peroxisome)
   Genes: ACOX1
   Evidence: PMID 18536048, 17458872

205. Fatty Acid Beta Oxidation (C16:5->C16:4), Peroxisomal
   H+ + NADPH + 2,4,7,10,13-Hexadecapentaenoyl Coenzyme A -> NADP+ + 3,7,10,13-Hexadecatetraenoyl Coenzyme A  (peroxisome)
   Genes: DECR2
   Evidence: PMID 11514237

206. Isomerization (C16:4), Peroxisomal
   3,7,10,13-Hexadecatetraenoyl Coenzyme A -> 2,7,10,13-Hexadecatetraenoyl Coenzyme A  (peroxisome)
   Genes: EHHADH or ECI2
   Evidence: PMID 1495956, 2303409, 10419495, 3582650

207. Fatty Acid Beta Oxidation (C16:4->C14:3), Peroxisomal
   CoA + H2O + NAD+ + 2,7,10,13-Hexadecatetraenoyl Coenzyme A -> acetyl-CoA + H+ + NADH + 5,8,11-Tetradecatrienoyl Coenzyme A  (peroxisome)
   Genes: ACAA1 and EHHADH and HSD17B4
   Evidence: PMID 7876265, 20558530

208. Fatty Acid Beta Oxidation (C14:3->C12:3), Peroxisomal
   CoA + H2O + NAD+ + O2 + 5,8,11-Tetradecatrienoyl Coenzyme A -> acetyl-CoA + H+ + H2O2 + NADH + 3,6,9-Dodecatrienoyl Coenzyme A  (peroxisome)
   Genes: ACAA1 and EHHADH and HSD17B4 and ACOX1
   Evidence: PMID 20558530

209. Isomerization (C12:3), Peroxisomal
   3,6,9-Dodecatrienoyl Coenzyme A -> 2,6,9-Dodecatrienoyl Coenzyme A  (peroxisome)
   Genes: EHHADH or ECI2
   Evidence: PMID 1495956, 2303409, 10419495, 3582650

210. Fatty Acid Beta Oxidation (C12:3->C10:2), Peroxisomal
   CoA + H2O + NAD+ + 2,6,9-Dodecatrienoyl Coenzyme A -> acetyl-CoA + H+ + NADH + 4,7-Decadienoyl Coenzyme A  (peroxisome)
   Genes: ACAA1 and EHHADH and HSD17B4
   Evidence: PMID 20558530, 20064629

211. Fatty Acid Beta Oxidation (C10:2->C10:3), Peroxisomal
   O2 + 4,7-Decadienoyl Coenzyme A -> H2O2 + 2,4,7-Decatrienoyl Coenzyme A  (peroxisome)
   Genes: ACOX1
   Evidence: PMID 18536048, 17458872

212. Fatty Acid Beta Oxidation (C10:3->C10:2), Peroxisomal
   H+ + NADPH + 2,4,7-Decatrienoyl Coenzyme A -> NADP+ + 3,7-Decadienoyl Coenzyme A  (peroxisome)
   Genes: DECR2
   Evidence: PMID 11514237

213. Isomerization (C10:2), Peroxisomal
   3,7-Decadienoyl Coenzyme A -> 2,7-Decadienoyl Coenzyme A  (peroxisome)
   Genes: EHHADH or ECI2
   Evidence: PMID 1495956, 2303409, 10419495, 3582650

214. Fatty Acid Beta Oxidation (C10:2->C8:1), Peroxisomal
   CoA + H2O + NAD+ + 2,7-Decadienoyl Coenzyme A -> acetyl-CoA + H+ + NADH + 5-Octenoyl Coenzyme A  (peroxisome)
   Genes: ACAA1 and EHHADH and HSD17B4
   Evidence: PMID 20558530

215. Fatty Acid Beta Oxidation (C8:1->C6:1), Peroxisomal
   CoA + H2O + NAD+ + O2 + 5-Octenoyl Coenzyme A -> acetyl-CoA + H+ + H2O2 + NADH + 3-Hexenoyl Coenzyme A  (peroxisome)
   Genes: ACAA1 and EHHADH and HSD17B4 and ACOX1
   Evidence: PMID 20558530

216. Isomerization (C6:1), Peroxisomal
   3-Hexenoyl Coenzyme A -> (2E)-hexenoyl-CoA  (peroxisome)
   Genes: EHHADH or ECI2
   Evidence: PMID 1495956, 2303409, 10419495, 3582650

217. Fatty Acid Beta Oxidation (C6:1->C4:0), Peroxisomal
   (2E)-hexenoyl-CoA + CoA + H2O + NAD+ -> acetyl-CoA + butyryl-CoA + H+ + NADH  (peroxisome)
   Genes: ACAA1 and EHHADH and HSD17B4
   Evidence: PMID 20064629

218. Fatty Acid Beta Oxidation (C22:5->C22:6), Peroxisomal
   (4Z,7Z,10Z,13Z,16Z)-docosapentaenoyl-CoA + O2 -> H2O2 + 2,4,7,10,13,16-Docosahexenoyl Coenzyme A  (peroxisome)
   Genes: ACOX1
   Evidence: PMID 18536048, 17458872

219. Fatty Acid Beta Oxidation (C22:6->C22:5), Peroxisomal
   H+ + NADPH + 2,4,7,10,13,16-Docosahexenoyl Coenzyme A -> NADP+ + 3,7,10,13,16-Docosapentenoyl Coenzyme A  (peroxisome)
   Genes: DECR2
   Evidence: PMID 11514237

220. Isomerization (C22:5), Peroxisomal
   3,7,10,13,16-Docosapentenoyl Coenzyme A -> 2,7,10,13,16-Docosapentenoyl Coenzyme A  (peroxisome)
   Genes: EHHADH or ECI2
   Evidence: PMID 1495956, 2303409, 10419495, 3582650

221. Fatty Acid Beta Oxidation (C22:5->C20:4), Peroxisomal
   CoA + H2O + NAD+ + 2,7,10,13,16-Docosapentenoyl Coenzyme A -> acetyl-CoA + H+ + NADH + 5,8,11,14-Eicosatetraenoyl Coenzyme A  (peroxisome)
   Genes: ACAA1 and EHHADH and HSD17B4
   Evidence: PMID 20064629

222. Fatty Acid Beta Oxidation (C20:4->C20:5), Peroxisomal
   O2 + 5,8,11,14-Eicosatetraenoyl Coenzyme A -> H2O2 + 2,5,8,11,14-Eicosapentaenoyl Coenzyme A  (peroxisome)
   Genes: ACOX1
   Evidence: PMID 18536048, 17458872

223. Fatty Acid Beta Oxidation (C20:5->C18:4), Peroxisomal
   CoA + H2O + NAD+ + 2,5,8,11,14-Eicosapentaenoyl Coenzyme A -> acetyl-CoA + H+ + NADH + 3,6,9,12-Octadecatetraenoyl Coenzyme A  (peroxisome)
   Genes: ACAA1 and EHHADH and HSD17B4
   Evidence: PMID 20064629

224. Isomerization (C18:4), Peroxisomal
   3,6,9,12-Octadecatetraenoyl Coenzyme A -> 2,6,9,12-Octadecatetraenoyl Coenzyme A  (peroxisome)
   Genes: EHHADH or ECI2
   Evidence: PMID 1495956, 2303409, 10419495, 3582650

225. Fatty Acid Beta Oxidation (C18:4->C16:3), Peroxisomal
   CoA + H2O + NAD+ + 2,6,9,12-Octadecatetraenoyl Coenzyme A -> acetyl-CoA + H+ + NADH + 4,7,10-Hexadecatrienoyl Coenzyme A  (peroxisome)
   Genes: ACAA1 and EHHADH and HSD17B4
   Evidence: PMID 20064629

226. Fatty Acid Beta Oxidation (C16:3->C16:4), Peroxisomal
   O2 + 4,7,10-Hexadecatrienoyl Coenzyme A -> H2O2 + 2,4,7,10-Hexadecatetraenoyl Coenzyme A  (peroxisome)
   Genes: ACOX1
   Evidence: PMID 18536048, 17458872

227. Fatty Acid Beta Oxidation (C16:4->C16:3), Peroxisomal
   H+ + NADPH + 2,4,7,10-Hexadecatetraenoyl Coenzyme A -> NADP+ + 3,7,10-Hexadecatrienoyl Coenzyme A  (peroxisome)
   Genes: DECR2
   Evidence: PMID 11514237

228. Isomerization (C16:3), Peroxisomal
   3,7,10-Hexadecatrienoyl Coenzyme A -> 2,7,10-Hexadecatrienoyl Coenzyme A  (peroxisome)
   Genes: EHHADH or ECI2
   Evidence: PMID 1495956, 2303409, 10419495, 3582650

229. Fatty Acid Beta Oxidation (C16:3->C14:2), Peroxisomal
   CoA + H2O + NAD+ + 2,7,10-Hexadecatrienoyl Coenzyme A -> acetyl-CoA + H+ + NADH + 5,8-Tetradecadienoyl Coenzyme A  (peroxisome)
   Genes: ACAA1 and EHHADH and HSD17B4
   Evidence: PMID 20558530

230. Fatty Acid Beta Oxidation (C14:2->C12:2), Peroxisomal
   CoA + H2O + NAD+ + O2 + 5,8-Tetradecadienoyl Coenzyme A -> acetyl-CoA + H+ + H2O2 + NADH + 3,6-Dodecadienoyl Coenzyme A  (peroxisome)
   Genes: ACAA1 and EHHADH and HSD17B4 and ACOX1
   Evidence: PMID 20558530

231. Isomerization (C12:2), Peroxisomal
   3,6-Dodecadienoyl Coenzyme A -> 2,6-Dodecadienoyl Coenzyme A  (peroxisome)
   Genes: EHHADH or ECI2
   Evidence: PMID 1495956, 2303409, 10419495, 3582650

232. Fatty Acid Beta Oxidation (C12:2->C10:1), Peroxisomal
   CoA + H2O + NAD+ + 2,6-Dodecadienoyl Coenzyme A -> 4-cis-decenoyl-CoA + acetyl-CoA + H+ + NADH  (peroxisome)
   Genes: ACAA1 and EHHADH and HSD17B4
   Evidence: PMID 20558530

233. RE1519X, EC 1.3.99.13
   4-cis-decenoyl-CoA + FAD -> 2-trans-4-cis-decadienoyl-CoA + FADH2  (peroxisome)
   Genes: ACOX3 or ACOX1
   Evidence: PMID 10407780, 11356167, 8973539

234. Fatty Acid Beta Oxidation (C10:2->C10:1), Peroxisomal
   2-trans-4-cis-decadienoyl-CoA + H+ + NADPH -> NADP+ + trans-3-decenoyl-CoA  (peroxisome)
   Genes: DECR2
   Evidence: PMID 11514237

235. Fatty Acid Beta Oxidation (C10:1->C10:2), Peroxisomal
   4-cis-decenoyl-CoA + O2 -> 2-trans-4-cis-decadienoyl-CoA + H2O2  (peroxisome)
   Genes: ACOX1
   Evidence: PMID 18536048, 17458872

236. Beta Oxidation of Long Chain Fatty Acid, EC 4.2.1.74
   (6Z,9Z,12Z,15Z,18Z,21Z)-tetracosahexaenoyl-CoA + CoA + H2O + NAD+ + O2 -> (4Z,7Z,10Z,13Z,16Z,19Z)-docosahexaenoyl-CoA + acetyl-CoA + H+ + H2O2 + NADH  (peroxisome)
   Genes: (ACAA1 and HSD17B4 and ACOX1) or (ACAA1 and EHHADH and ACOX1)

237. Beta Oxidation of Long Chain Fatty Acid, EC 4.2.1.74
   (4Z,7Z,10Z,13Z,16Z,19Z)-docosahexaenoyl-CoA + CoA + H2O + NAD+ -> acetyl-CoA + H+ + NADH + (5Z,8Z,11Z,14Z,17Z)-eicosapentaenoyl-CoA  (peroxisome)
   Genes: (ACAA1 and HSD17B4 and ACOX1) or (ACAA1 and EHHADH and ACOX1)

238. Beta Oxidation of Long Chain Fatty Acid, EC 4.2.1.74
   CoA + H2O + hexacosanoyl-CoA + NAD+ + O2 -> acetyl-CoA + H+ + H2O2 + NADH + tetracosanoyl-CoA  (peroxisome)
   Genes: (ACAA1 and HSD17B4 and ACOX1) or (ACAA1 and EHHADH and ACOX1)

239. Beta Oxidation of Long Chain Fatty Acid, EC 4.2.1.74
   2 CoA + 2 H2O + 2 NAD+ + 2 O2 + tetracosanoyl-CoA -> 2 acetyl-CoA + eicosanoyl-CoA + 2 H+ + 2 H2O2 + 2 NADH  (peroxisome)
   Genes: (ACAA1 and HSD17B4 and ACOX1) or (ACAA1 and EHHADH and ACOX1)

240. Beta Oxidation of Long Chain Fatty Acid, EC 4.2.1.74
   CoA + eicosanoyl-CoA + H2O + NAD+ + O2 -> acetyl-CoA + H+ + H2O2 + NADH + stearoyl-CoA  (peroxisome)
   Genes: (ACAA1 and HSD17B4 and ACOX1) or (ACAA1 and EHHADH and ACOX1)

241. Beta Oxidation of Long Chain Fatty Acid, EC 2.3.1.16
   CoA + H2O + NAD+ + O2 + stearoyl-CoA -> acetyl-CoA + H+ + H2O2 + NADH + palmitoyl-CoA  (peroxisome)
   Genes: (ACAA1 and HSD17B4 and ACOX1) or (ACAA1 and EHHADH and ACOX1)

242. Beta Oxidation of Long Chain Fatty Acid, EC 4.2.1.74
   4 CoA + 4 H2O + 4 NAD+ + 4 O2 + palmitoyl-CoA -> 4 acetyl-CoA + 4 H+ + 4 H2O2 + 4 NADH + octanoyl-CoA  (peroxisome)
   Genes: (ACAA1 and HSD17B4 and ACOX1) or (ACAA1 and EHHADH and ACOX1)

243. Palmitoyl Coenzyme A:L-Carnitine O-Palmitoyltransferase, EC 2.3.1.21
   L-carnitine + palmitoyl-CoA -> CoA + L-palmitoylcarnitine  (peroxisome)
   Genes: CPT1A and CPT2
   Evidence: PMID 1735445, 1988962, 2355017, 6361812, 7892212 Closed in the default model.

244. Fatty Acid Beta Oxidation (C16->C14), Peroxisomal
   CoA + H2O + NAD+ + O2 + palmitoyl-CoA -> acetyl-CoA + H+ + H2O2 + myristoyl-CoA + NADH  (peroxisome)
   Genes: ACAA1 and EHHADH and HSD17B4 and ACOX1
   Evidence: PMID 11411544, 7876265

245. Fatty Acid Beta Oxidation (C14->C12), Peroxisomal
   CoA + H2O + myristoyl-CoA + NAD+ + O2 -> acetyl-CoA + H+ + H2O2 + lauroyl-CoA + NADH  (peroxisome)
   Genes: ACAA1 and EHHADH and HSD17B4 and ACOX1
   Evidence: PMID 11411544

246. Fatty Acid Beta Oxidation (C12->C10), Peroxisomal
   CoA + H2O + lauroyl-CoA + NAD+ + O2 -> acetyl-CoA + decanoyl-CoA + H+ + H2O2 + NADH  (peroxisome)
   Genes: ACAA1 and EHHADH and HSD17B4 and ACOX1
   Evidence: PMID 11411544

247. Fatty Acid Beta Oxidation (C10->C8), Peroxisomal
   CoA + decanoyl-CoA + H2O + NAD+ + O2 -> acetyl-CoA + H+ + H2O2 + NADH + octanoyl-CoA  (peroxisome)
   Genes: ACAA1 and EHHADH and HSD17B4 and ACOX1
   Evidence: PMID 11411544

248. Fatty Acid Beta Oxidation (C24->C22), Peroxisomal
   CoA + H2O + NAD+ + O2 + tetracosanoyl-CoA -> acetyl-CoA + docosanoyl-CoA + H+ + H2O2 + NADH  (peroxisome)
   Genes: ACAA1 and EHHADH and HSD17B4 and ACOX1
   Evidence: PMID 2117919

249. Fatty Acid Beta Oxidation (C22->C20), Peroxisomal
   CoA + docosanoyl-CoA + H2O + NAD+ + O2 -> acetyl-CoA + eicosanoyl-CoA + H+ + H2O2 + NADH  (peroxisome)
   Genes: ACAA1 and EHHADH and HSD17B4 and ACOX1
   Evidence: PMID 11124748

250. Heptadecanoate Transport into the Mitochondria, EC 1.1.1.88
   heptadecanoylcarnitine [cytosol] <-> heptadecanoylcarnitine [mitochondria]
   Genes: SLC25A20
   Evidence: PMID 14598172

251. Lecithin-Cholesterol Acyltransferase, EC 2.3.1.43
   cholesterol + PC-LD pool -> cholesterol-ester pool + 2-lysolecithin pool  (extracellular)
   Genes: LCAT
   Evidence: PMID 11435418, 11966470 Closed in the default model.

252. Transport into the Mitochondria (Carnitine), EC 4.4.1.5
   (6Z,9Z)-octadecadienoylcarnitine [cytosol] <-> (6Z,9Z)-octadecadienoylcarnitine [mitochondria]
   Genes: SLC25A20

253. Transport into the Mitochondria (Carnitine)
   linoleic-carnitine [cytosol] <-> linoleic-carnitine [mitochondria]
   Genes: SLC25A20

254. Transport into the Mitochondria (Carnitine)
   gamma-linolenoylcarnitine [cytosol] <-> gamma-linolenoylcarnitine [mitochondria]
   Genes: SLC25A20

255. Transport into the Cytosol from Peroxisome (Carnitine)
   O-propanoylcarnitine [peroxisome] -> O-propanoylcarnitine [cytosol]
   Evidence: PMID 7654220

256. Transport into the Mitochondria from Cytosol (Carnitine)
   O-propanoylcarnitine [cytosol] <-> O-propanoylcarnitine [mitochondria]
   Genes: SLC25A20
   Evidence: PMID 7654220

257. Pentadecanoate Transport into the Mitochondria, EC 4.2.1.17
   pentadecanoylcarnitine [cytosol] <-> pentadecanoylcarnitine [mitochondria]
   Genes: SLC25A20
   Evidence: PMID 14598172

258. Transport into the Mitochondria (Carnitine), EC 2.4.99.7
   (6Z,9Z,12Z,15Z)-octadecatetraenoylcarnitine [cytosol] <-> (6Z,9Z,12Z,15Z)-octadecatetraenoylcarnitine [mitochondria]
   Genes: SLC25A20

259. Transport into the Mitochondria (Carnitine)
   (9Z,12Z,15Z,18Z,21Z)-tetracosapentaenoylcarnitine [cytosol] <-> (9Z,12Z,15Z,18Z,21Z)-tetracosapentaenoylcarnitine [mitochondria]
   Genes: SLC25A20

260. Transport into the Mitochondria (Carnitine), EC 3.6.1.15
   (6Z,9Z,12Z,15Z,18Z)-tetracosapentaenoylcarnitine [cytosol] <-> (6Z,9Z,12Z,15Z,18Z)-tetracosapentaenoylcarnitine [mitochondria]
   Genes: SLC25A20

261. Transport into the Mitochondria (Carnitine)
   (9Z,12Z,15Z,18Z)-tetracosatetraenoylcarnitine [cytosol] <-> (9Z,12Z,15Z,18Z)-tetracosatetraenoylcarnitine [mitochondria]
   Genes: SLC25A20

262. Transport into the Mitochondria (Carnitine), EC 1.11.1.7
   (5Z,8Z,11Z,14Z,17Z)-eicosapentaenoylcarnitine [cytosol] <-> (5Z,8Z,11Z,14Z,17Z)-eicosapentaenoylcarnitine [mitochondria]
   Genes: SLC25A20

263. Transport into the Mitochondria (Carnitine), EC 2.7.1.28
   tetradecenoylcarnitine(5) [cytosol] <-> tetradecenoylcarnitine(5) [mitochondria]
   Genes: SLC25A20

264. Palmitoyl Coenzyme A:L-Carnitine O-Palmitoyltransferase, EC 2.3.1.21
   L-carnitine + linoleoyl-CoA -> CoA + linoleic-carnitine  (peroxisome)
   Genes: CPT1A and CPT2
   Evidence: PMID 1735445, 1988962, 2355017, 6361812, 7892212 Closed in the default model.

265. Long-Chain-Fatty-Acid---Coa Ligase, EC 6.2.1.3
   ATP + CoA + palmitolate -> AMP + PPi + (2E)-hexadecenoyl-CoA  (endoplasmic reticulum)
   Genes: ACSL4 or ACSL3 or ACSBG2 or SLC27A2 or ACSL1 or ACSL6 or ACSL5
   Evidence: PMID 8584017

266. Long-Chain-Fatty-Acid---Coa Ligase, EC 6.2.1.3
   ATP + CoA + palmitolate -> AMP + PPi + (2E)-hexadecenoyl-CoA  (cytosol)
   Genes: ACSL4 or ACSL3 or ACSBG2 or SLC27A2 or ACSL1 or ACSL6 or ACSL5
   Evidence: PMID 8584017

267. Long-Chain-Fatty-Acid---Coa Ligase, EC 6.2.1.3
   ATP + CoA + 8 H+ + stearidonic acid -> AMP + PPi + stearoyl-CoA  (endoplasmic reticulum)
   Genes: ACSL4 or ACSL3 or ACSBG2 or SLC27A2 or ACSL1 or ACSL6 or ACSL5
   Evidence: PMID 8584017

268. Long-Chain-Fatty-Acid---Coa Ligase, EC 6.2.1.3
   ATP + CoA + linolenate -> AMP + gamma-linolenoyl-CoA + PPi  (endoplasmic reticulum)
   Genes: ACSL4 or ACSL3 or ACSBG2 or SLC27A2 or ACSL1 or ACSL6 or ACSL5
   Evidence: PMID 8584017

269. Long-Chain-Acyl Coenzyme A Dehydrogenase, EC 2.3.1.86
   3-oxooleoyl-CoA + CoA -> acetyl-CoA + palmitoleoyl-CoA  (mitochondria)
   Genes: (HADHB and ACAA2) or (ACAA1 and HADHB)

270. RE1516X, EC 1.3.99.13
   FAD + linoleoyl-CoA <-> FADH2 + trans,cis,cis-2,9,12-octadecatrienoyl-CoA  (peroxisome)
   Genes: ACOX3 or ACOX1
   Evidence: PMID 10407780, 11356167, 8973539

271. RE1517X, EC 1.3.99.13
   cis,cis-palmito-7,10-dienoyl-CoA + FAD <-> FADH2 + trans,cis,cis-2,7,10-hexadecatrienoyl-CoA  (peroxisome)
   Genes: ACOX3 or ACOX1
   Evidence: PMID 10407780, 11356167, 8973539

272. RE1518X, EC 1.3.99.13
   cis,cis-myristo-5,8-dienoyl-CoA + FAD <-> FADH2 + trans-2-cis,cis-5,8-tetradecatrienoyl-CoA  (peroxisome)
   Genes: ACOX3 or ACOX1
   Evidence: PMID 10407780, 11356167, 8973539

273. Long-Chain-Fatty-Acid- Coenzyme A Ligase, EC 6.2.1.3
   ATP + CoA + palmitolate -> AMP + palmitoleoyl-CoA + PPi  (mitochondria)
   Genes: ACSL4 or ACSL3 or ACSL1 or ACSL6 or ACSL5
   Evidence: PMID 10479480, 9784915

274. RE2913X, EC 1.3.99.3
   FAD + palmitoleoyl-CoA <-> FADH2 + trans,cis-hexadeca-2,9-dienoyl-CoA  (peroxisome)
   Genes: ACOX3 or ACOX1
   Evidence: PMID 1047780, 11135616, 8973539

275. RE2914X, EC 1.3.99.3
   (7Z)-tetradecenoyl-CoA + FAD <-> FADH2 + trans,cis-myristo-2,7-dienoyl-CoA  (peroxisome)
   Genes: ACOX3 or ACOX1
   Evidence: PMID 1047780, 11135616, 8973539

276. Acyl Coenzyme A Oxidase, EC 1.3.3.6
   cis,cis-myristo-5,8-dienoyl-CoA + O2 -> H2O2 + trans-2-cis,cis-5,8-tetradecatrienoyl-CoA  (mitochondria)
   Genes: ACOX1
   Evidence: PMID 10407780, 7775433

277. Dodecenoyl Coenzyme A Isomerase, EC 5.3.3.8
   trans-2-cis,cis-5,8-tetradecatrienoyl-CoA <-> (3E,5Z,8Z)-Tetradecatrienoyl Coenzyme A  (mitochondria)
   Genes: EHHADH or ECI1 or ECI2
   Evidence: PMID 10407780, 7775433

278. RE3000M, EC 2.3.1.16
   (3E,5Z,8Z)-Tetradecatrienoyl Coenzyme A <-> Trans-2-Cis,Cis-4,8-Tetradecatrienoyl Coenzyme A  (mitochondria)
   Genes: ECH1
   Evidence: PMID 10407780, 7775433

279. 2,4-Dienoyl Coenzyme A Reductase (NADPH), EC 1.3.1.34
   H+ + NADPH + Trans-2-Cis,Cis-4,8-Tetradecatrienoyl Coenzyme A <-> NADP+ + Trans-3-Cis-8-Tetradecadienoyl Coenzyme A  (mitochondria)
   Genes: DECR1
   Evidence: PMID 10407780, 7775433

280. Dodecenoyl Coenzyme A Isomerase, EC 5.3.3.8
   Trans-2-Cis-8-Tetradecadienoyl Coenzyme A <-> Trans-3-Cis-8-Tetradecadienoyl Coenzyme A  (mitochondria)
   Genes: EHHADH or ECI1 or ECI2
   Evidence: PMID 10407780, 7775433

281. Enoyl Coenzyme A Hydratase, EC 4.2.1.17
   H2O + Trans-2-Cis-8-Tetradecadienoyl Coenzyme A <-> (3S)-3-Hydroxy-Cis-8-Tetradecenoyl Coenzyme A  (mitochondria)
   Genes: HADHA or EHHADH or ECHS1 or HADHB
   Evidence: PMID 10407780, 7775433

282. 3-Hydroxyacyl Coenzyme A Dehydrogenase, EC 1.1.1.35
   NAD+ + (3S)-3-Hydroxy-Cis-8-Tetradecenoyl Coenzyme A <-> H+ + NADH + 3-Oxo-Cis-8-Tetradecenoyl Coenzyme A  (mitochondria)
   Genes: HSD17B10 or EHHADH or HSD17B4 or HADH
   Evidence: PMID 10407780, 7775433

283. Phytanate- Coenzyme A Ligase, EC 6.2.1.24
   ATP + CoA + phytanic acid <-> AMP + PPi + 3(S)-Phytanoyl Coenzyme A  (peroxisome)
   Genes: SLC27A2
   Evidence: PMID 11356164

284. Phytanoyl Coenzyme A Dioxygenase, EC 1.14.11.18
   AKG + O2 + 3(S)-Phytanoyl Coenzyme A -> CO2 + succinate + 3(S)-2-Hydroxyphytanoyl Coenzyme A  (peroxisome)
   Genes: PHYH
   Evidence: PMID 8954107

285. RE3072X, EC 1.2.1.3
   3(S)-2-Hydroxyphytanoyl Coenzyme A <-> 2(S)-pristanal + formyl-CoA  (peroxisome)
   Genes: HACL1
   Evidence: PMID 10468558

286. Long-Chain-Aldehyde Dehydrogenase, EC 1.2.1.48
   2(S)-pristanal + H2O + NAD+ <-> 2 H+ + NADH + pristanic acid  (peroxisome)
   Evidence: PMID 11356164, 9662422

287. Long-Chain-Fatty-Acid- Coenzyme A Ligase, EC 6.2.1.3
   ATP + CoA + pristanic acid <-> (2S)-pristanoyl-CoA + AMP + PPi  (peroxisome)
   Genes: ACSL4 or ACSL3 or SLC27A2 or ACSL1 or ACSL6 or ACSL5
   Evidence: PMID 11060359, 11356164

288. Fatty Acid Activation (C15), Peroxisomal
   ATP + CoA + pristanic acid -> AMP + PPi + Pristanoyl Coenzyme A  (peroxisome)
   Genes: SLC27A2
   Evidence: PMID 11591435, 10198260

289. Peroxisomal Lumped Long Chain Fatty Acid Oxidation, EC 3.1.4.17
   3 CoA + 3 H2O + 3 NAD+ + 2 O2 + Pristanoyl Coenzyme A -> acetyl-CoA + 5 H+ + 2 H2O2 + 3 NADH + 2 propanoyl-CoA + 4,8-Dimethylnonanoyl Coenzyme A  (peroxisome)
   Genes: ACAA1 and ACOX3 and EHHADH and HSD17B4
   Evidence: PMID 11591435, 12814641, 15599942, 1679347, 7487879, 8188243

290. Carnitine Dimethyl Nonanoyl Transferase, Revsible, Peroxisomal, EC 2.3.1.7
   L-carnitine + 4,8-Dimethylnonanoyl Coenzyme A <-> CoA + 4,8-dimethylnonanoylcarnitine  (peroxisome)
   Genes: CROT or CRAT
   Evidence: PMID 15464416, 7829107

291. Peroxisomal Acyl Coenzyme A Thioesterase
   H2O + Pristanoyl Coenzyme A -> CoA + H+ + pristanic acid  (peroxisome)
   Genes: ACOT2
   Evidence: PMID 10944470 Closed in the default model.

292. Fatty Acid Beta Oxidation (C15Br->C13Br), Peroxisomal
   CoA + H2O + NAD+ + O2 + Pristanoyl Coenzyme A -> 4,8,12-trimethyltridecanoyl-CoA + H+ + H2O2 + NADH + propanoyl-CoA  (peroxisome)
   Genes: ACAA1 and ACOX3 and EHHADH and HSD17B4
   Evidence: PMID 11591435

293. Fatty Acid Beta Oxidation (C13Br->C11Br), Peroxisomal
   4,8,12-trimethyltridecanoyl-CoA + CoA + H2O + NAD+ + O2 -> acetyl-CoA + H+ + H2O2 + NADH + 2,6,10-Trimethyl Undecanoyl Coenzyme A  (peroxisome)
   Genes: ACAA1 and ACOX3 and EHHADH and HSD17B4
   Evidence: PMID 11591435

294. Fatty Acid Beta Oxidation (C11Br->C9Br), Peroxisomal
   CoA + H2O + NAD+ + O2 + 2,6,10-Trimethyl Undecanoyl Coenzyme A -> H+ + H2O2 + NADH + propanoyl-CoA + 4,8-Dimethylnonanoyl Coenzyme A  (peroxisome)
   Genes: ACAA1 and ACOX3 and EHHADH and HSD17B4
   Evidence: PMID 11591435

295. RE3110R, EC 3.3.2.9
   (6Z,9Z,12Z,15Z)-octadecatetraenoyl-CoA + H+ + malonyl-CoA -> CO2 + CoA + 3-keto-eicosa-8,11,14,17-all-cis-tetraenoyl-CoA  (endoplasmic reticulum)
   Genes: ELOVL5 or ELOVL1 or ELOVL6 or ELOVL2
   Evidence: PMID 10970790

296. RE3112R, EC 3.1.3.59
   H+ + NADPH + 3-keto-eicosa-8,11,14,17-all-cis-tetraenoyl-CoA <-> NADP+ + 3(S)-hydroxy-all-cis-8,11,14,17-eicosatetraenoyl-CoA  (endoplasmic reticulum)
   Genes: ELOVL1
   Evidence: PMID 10970790

297. RE3113R
   3(S)-hydroxy-all-cis-8,11,14,17-eicosatetraenoyl-CoA <-> H2O + eicosa-(2E,8Z,11Z,14Z,17Z)-pentaenoyl-CoA  (endoplasmic reticulum)
   Genes: ELOVL1
   Evidence: PMID 10970790

298. RE3106R
   H+ + NADPH + eicosa-(2E,8Z,11Z,14Z,17Z)-pentaenoyl-CoA <-> (8Z,11Z,14Z,17Z)-eicosatetraenoyl-CoA + NADP+  (endoplasmic reticulum)
   Genes: ELOVL1
   Evidence: PMID 10970790

299. RE3170R
   (8Z,11Z,14Z,17Z)-eicosatetraenoyl-CoA + H+ + malonyl-CoA -> CO2 + CoA + 3-oxo-docosa-10,13,16,19-all-cis-tetraenoyl-CoA  (endoplasmic reticulum)
   Genes: ELOVL5 or ELOVL1 or ELOVL6 or ELOVL2
   Evidence: PMID 10970790

300. RE3171R, EC 6.2.1.3
   H+ + NADPH + 3-oxo-docosa-10,13,16,19-all-cis-tetraenoyl-CoA <-> NADP+ + 3(S)-hydroxy-docosa-10,13,16,19-all-cis-tetraenoyl-CoA  (endoplasmic reticulum)
   Genes: ELOVL1
   Evidence: PMID 10970790

301. RE3172R
   3(S)-hydroxy-docosa-10,13,16,19-all-cis-tetraenoyl-CoA <-> H2O + trans,cis,cis,cis,cis-2,10,13,16,19-docosapentaenoyl-CoA  (endoplasmic reticulum)
   Genes: ELOVL1
   Evidence: PMID 10970790

302. RE3169R, EC 1.1.1.35
   H+ + NADPH + trans,cis,cis,cis,cis-2,10,13,16,19-docosapentaenoyl-CoA <-> 10,13,16,19-docosatetraenoyl-CoA + NADP+  (endoplasmic reticulum)
   Genes: ELOVL1
   Evidence: PMID 10970790

303. RE3174R
   10,13,16,19-docosatetraenoyl-CoA + H+ + malonyl-CoA -> CO2 + CoA + 3-oxo-tetracosa-12,15,18,21-all-cis-tetraenoyl-CoA  (endoplasmic reticulum)
   Genes: ELOVL5 or ELOVL1 or ELOVL6 or ELOVL2
   Evidence: PMID 10970790

304. RE3175R
   H+ + NADPH + 3-oxo-tetracosa-12,15,18,21-all-cis-tetraenoyl-CoA <-> NADP+ + 3(S)-hydroxy-tetracosa-12,15,18,21-all-cis-tetraenoyl-CoA  (endoplasmic reticulum)
   Genes: ELOVL1
   Evidence: PMID 10970790

305. RE3176R
   3(S)-hydroxy-tetracosa-12,15,18,21-all-cis-tetraenoyl-CoA <-> H2O + trans,cis,cis,cis,cis-2,12,15,18,21-tetracosapentaenoyl-CoA  (endoplasmic reticulum)
   Genes: ELOVL1
   Evidence: PMID 10970790

Subsystem: Fatty acid oxidation